output_orthofinder_from_IAI1 (PaulineGHG/aucomana): purine deoxyribonucleosides degradation I
Organism: an organism or community that the file does not name
4 reactions and 2 genes.

1. adenosine deaminase
   H+ + H2O + 2'-deoxyadenosine => ammonium + 2'-deoxyinosine  (cytosol)
   Genes: EC042_1791

2. purine-nucleoside phosphorylase
   2'-deoxyinosine + phosphate <=> hypoxanthine + 2-deoxy-α-D-ribose 1-phosphate  (cytosol)
   Genes: EC042_4881

3. purine-nucleoside phosphorylase
   2'-deoxyadenosine + phosphate <=> adenine + 2-deoxy-α-D-ribose 1-phosphate  (cytosol)
   Genes: EC042_4881

4. purine-nucleoside phosphorylase
   2'-deoxyguanosine + phosphate <=> guanine + 2-deoxy-α-D-ribose 1-phosphate  (cytosol)
   Genes: EC042_4881

Genes: EC042_1791, EC042_4881